One subsystem of 1249654.3 (emmamglass/PATHGENN), a genome-scale metabolic model of Ehrlichia chaffeensis str. Osceola: 12 reactions and 13 genes.
The model file names no subsystems; reactions are grouped by the subsystem or pathway that their identifiers have in BiGG, VMH, KEGG or MetaCyc, so a group may be only a fragment of its pathway.
The model names genes by KEGG entries, such as ech:ECH_0979. These are probably homologs, not this organism's own genes.

1. Succinate Thiokinase, EC 6.2.1.5
   Succinate + ATP + CoA ⇌ ADP + Phosphate + Succinyl-CoA  (cytosol)
   Genes: ech:ECH_0979 or ech:ECH_0980

2. 2-oxoacid dehydrogenase family protein, EC 2.3.1.61
   Succinyl-CoA + Dihydrolipoamide-E ⇌ S-Succinyldihydrolipoamide-E + CoA  (cytosol)
   Genes: ech:ECH_1065

3. 2-oxoglutarate dehydrogenase E1 component, putative / oxoglutarate decarboxylase, putative / alpha-ketoglutaric dehydrogenase, putative, EC 1.2.4.2
   3-Carboxy-1-hydroxypropyl-ThPP + Enzyme N6-(lipoyl)lysine ⇌ S-Succinyldihydrolipoamide-E + TPP  (cytosol)
   Genes: echl:ECHLIB_0311

4. 2-Oxoglutarate Dehydrogenase E1 Component, Putative / Oxoglutarate Decarboxylase, Putative / Alpha-Ketoglutaric Dehydrogenase, Putative, EC 1.2.4.2
   2-Oxoglutarate + TPP + H+ → 3-Carboxy-1-hydroxypropyl-ThPP + CO2  (cytosol)
   Genes: echl:ECHLIB_0311

5. Fumarate Hydratase, EC 4.2.1.2
   L-Malate ⇌ Fumarate + H2O  (cytosol)
   Genes: ech:ECH_0376

6. Complex_II, EC 1.3.5.1
   Succinate + Q ⇌ QH2 + Fumarate  (cytosol)
   Genes: ech:ECH_0316 or ech:ECH_0315 or ech:ECH_0917 or ech:ECH_0918

7. Malate Dehydrogenase (Nad), EC 1.1.1.299, 1.1.1.37
   NAD + L-Malate ⇌ Oxaloacetate + NADH + H+  (cytosol)
   Genes: ech:ECH_0641

8. Citrate Synthase, EC 2.3.3.1, 2.3.3.16, 2.3.3.3
   H2O + Acetyl-CoA + Oxaloacetate → CoA + H+ + Citrate  (cytosol)
   Genes: ech:ECH_0124

9. Aconitate Hydratase, EC 4.2.1.3, 4.2.1.4
   Citrate ⇌ H2O + cis-Aconitate  (cytosol)
   Genes: ech:ECH_1031

10. Aconitate Hydratase, Cytoplasmic, Putative / Citrate Hydro-Lyase/Aconitase, Putative, EC 4.2.1.3
   cis-Aconitate + H2O ⇌ Isocitrate  (cytosol)
   Genes: ech:ECH_1031

11. Isocitrate:Nadp+ Oxidoreductase, EC 1.1.1.42
   NADP + Isocitrate ⇌ NADPH + H+ + Oxalosuccinate  (cytosol)
   Genes: ech:ECH_1114

12. IDH (ambiguous), EC 1.1.1.42, 4.1.1.-
   Oxalosuccinate + H+ → CO2 + 2-Oxoglutarate  (cytosol)
   Genes: ech:ECH_1114

Subsystem: Citrate cycle (TCA cycle)